One subsystem of AGORA2 Veillonella sp HPA0037, a genome-scale metabolic model of Veillonella sp HPA0037, version 2.01: 7 reactions and 5 genes.

1. DCMP Deaminase, EC 3.5.4.12
   dCMP + H2O + H+ ⇌ dUMP + Ammonium  (cytosol)
   Genes: HMPREF1477_RS01810
   Rhea 22927; KEGG R01663; MetaNetX MNXR97185

2. 5-Nucleotidase (dUMP), EC 3.1.3.5, 3.1.3.89
   dUMP + H2O → Deoxyuridine + phosphate  (cytosol)
   Genes: HMPREF1477_RS02260
   Rhea 29358; KEGG R02102; MetaNetX MNXR102028

3. Deoxycytidine Deaminase, EC 3.5.4.5
   Deoxycytidine + H2O + H+ → Deoxyuridine + Ammonium  (cytosol)
   Genes: HMPREF1477_RS04295
   Rhea 13436; KEGG R02485; MetaNetX MNXR97207

4. DUTP Diphosphatase, EC 3.6.1.-, 3.6.1.23, 3.6.1.9
   dUTP + H2O → dUMP + H+ + Diphosphate  (cytosol)
   Genes: HMPREF1477_RS00795
   Rhea 10251; KEGG R02100; MetaNetX MNXR97822

5. Cytidine Deaminase, EC 3.5.4.5
   Cytidine + H2O + H+ → Ammonium + Uridine  (cytosol)
   Genes: HMPREF1477_RS04295
   Rhea 16072; KEGG R01878; MetaNetX MNXR97039

6. Pyrimidine-Nucleoside Phosphorylase (Uracil), EC 2.4.2.2, 2.4.2.3
   phosphate + Uridine ⇌ alpha-D-Ribose 1-phosphate + uracil  (cytosol)
   Genes: HMPREF1477_RS04300
   Rhea 24391; KEGG R01876; MetaNetX MNXR103377

7. pyrimidine nucleoside phosphorylase cytosine, EC 2.4.2.2
   cytosine + alpha-D-Ribose 1-phosphate ⇌ Cytidine + phosphate  (cytosol)
   Genes: HMPREF1477_RS04300
   MetaNetX MNXR4547

Genes: HMPREF1477_RS04295, HMPREF1477_RS01810, HMPREF1477_RS00795, HMPREF1477_RS02260, HMPREF1477_RS04300

Subsystem: Pyrimidine catabolism